Pathway: Carbon metabolism - Prochlorococcus marinus AS9601
KEGG pathway pmb01200
Organism: Prochlorococcus marinus AS9601 (Prokaryotes > Bacteria > Cyanobacteriota > Prochlorococcus)
Genes are placed on KEGG's reference pathway by orthology. The organism may not use every step.
Class: Pathway map

Carbon metabolism is the most basic aspect of life. This map presents an overall view of central carbon metabolism, where the number of carbons is shown for each compound denoted by a circle, excluding a cofactor (CoA, CoM, THF, or THMPT) that is replaced by an asterisk. The map contains carbon utilization pathways of glycolysis (map00010), pentose phosphate pathway (map00030), and citrate cycle (map00020), and six known carbon fixation pathways (map00710 and map00720) as well as some pathways of methane metabolism (map00680). The six carbon fixation pathways are: (1) reductive pentose phosphate cycle (Calvin cycle) in plants and cyanobacteria that perform oxygenic photosynthesis, (2) reductive citrate cycle in photosynthetic green sulfur bacteria and some chemolithoautotrophs, (3) 3-hydroxypropionate bi-cycle in photosynthetic green nonsulfur bacteria, two variants of 4-hydroxybutyrate pathways in Crenarchaeota called (4) hydroxypropionate-hydroxybutyrate cycle and (5) dicarboxylate-hydroxybutyrate cycle, and (6) reductive acetyl-CoA pathway in methanogenic bacteria.

Reductive pentose phosphate cycle (Calvin cycle) (module M00165, complete in this genome)
1. CO2 + D-Ribulose 1,5-bisphosphate => 3-Phospho-D-glycerate. D-Ribulose 1,5-bisphosphate + CO2 + H2O <=> 2 3-Phospho-D-glycerate (R00024, EC 4.1.1.39). Catalysed by ribulose-bisphosphate carboxylase large chain: rbcL (A9601_06061); ribulose-bisphosphate carboxylase small chain: rbcS (A9601_06071).
2. 3-Phospho-D-glycerate <=> 3-Phospho-D-glyceroyl phosphate. ATP + 3-Phospho-D-glycerate <=> ADP + 3-Phospho-D-glyceroyl phosphate (R01512, EC 2.7.2.3). Catalysed by phosphoglycerate kinase: pgk (A9601_02131).
3. 3-Phospho-D-glyceroyl phosphate <=> D-Glyceraldehyde 3-phosphate. D-Glyceraldehyde 3-phosphate + Orthophosphate + NAD+ <=> 3-Phospho-D-glyceroyl phosphate + NADH + H+ (R01061, EC 1.2.1.59). Catalysed by glyceraldehyde-3-phosphate dehydrogenase (NAD(P)+) (phosphorylating): gap2 (A9601_00221). Alternatively: D-Glyceraldehyde 3-phosphate + Orthophosphate + NADP+ <=> 3-Phospho-D-glyceroyl phosphate + NADPH + H+ (R01063, EC 1.2.1.59). Catalysed by glyceraldehyde-3-phosphate dehydrogenase (NAD(P)+) (phosphorylating): gap2.
4. D-Glyceraldehyde 3-phosphate <=> Glycerone phosphate (R01015, EC 5.3.1.1). Catalysed by triosephosphate isomerase (TIM): tpi (A9601_10411).
5. D-Glyceraldehyde 3-phosphate + Glycerone phosphate <=> D-Fructose 1,6-bisphosphate. D-Fructose 1,6-bisphosphate <=> Glycerone phosphate + D-Glyceraldehyde 3-phosphate (R01068, EC 4.1.2.13). Catalysed by fructose-bisphosphate aldolase, class I: A9601_08451; fructose-bisphosphate aldolase, class II: cbbA (A9601_08441).
6. D-Fructose 1,6-bisphosphate => D-Fructose 6-phosphate. D-Fructose 1,6-bisphosphate + H2O <=> D-Fructose 6-phosphate + Orthophosphate (R00762, EC 3.1.3.11). Catalysed by fructose-1,6-bisphosphatase II / sedoheptulose-1,7-bisphosphatase: glpX (A9601_08291).
7. D-Fructose 6-phosphate + D-Glyceraldehyde 3-phosphate <=> D-Erythrose 4-phosphate + D-Xylulose 5-phosphate (R01067, EC 2.2.1.1). Catalysed by transketolase: A9601_14541, A9601_14551, tktA (A9601_18201).
8. D-Erythrose 4-phosphate + Glycerone phosphate => Sedoheptulose 1,7-bisphosphate. Sedoheptulose 1,7-bisphosphate <=> Glycerone phosphate + D-Erythrose 4-phosphate (R01829, EC 4.1.2.13). Catalysed by fructose-bisphosphate aldolase, class I: A9601_08451; fructose-bisphosphate aldolase, class II: cbbA.
9. From the product of step 7: D-Erythrose 4-phosphate + D-Fructose 6-phosphate <=> Sedoheptulose 7-phosphate + D-Glyceraldehyde 3-phosphate. Sedoheptulose 7-phosphate + D-Glyceraldehyde 3-phosphate <=> D-Erythrose 4-phosphate + D-Fructose 6-phosphate (R08575, EC 2.2.1.2). Catalysed by transaldolase: tal (A9601_05751).
10. From the product of step 8: Sedoheptulose 1,7-bisphosphate => Sedoheptulose 7-phosphate. Sedoheptulose 1,7-bisphosphate + H2O <=> Sedoheptulose 7-phosphate + Orthophosphate (R01845, EC 3.1.3.11, 3.1.3.37). Catalysed by fructose-1,6-bisphosphatase II / sedoheptulose-1,7-bisphosphatase: glpX.
11. Sedoheptulose 7-phosphate + D-Glyceraldehyde 3-phosphate <=> D-Ribose 5-phosphate + D-Xylulose 5-phosphate (R01641, EC 2.2.1.1). Catalysed by transketolase: A9601_14541, A9601_14551, tktA.
12. D-Ribose 5-phosphate <=> D-Ribulose 5-phosphate (R01056, EC 5.3.1.6). Catalysed by ribose 5-phosphate isomerase A: rpiA (A9601_16931).
13. From the product of step 11: D-Xylulose 5-phosphate <=> D-Ribulose 5-phosphate. D-Ribulose 5-phosphate <=> D-Xylulose 5-phosphate (R01529, EC 5.1.3.1). Catalysed by ribulose-phosphate 3-epimerase: rpe (A9601_08281).
14. D-Ribulose 5-phosphate => D-Ribulose 1,5-bisphosphate. ATP + D-Ribulose 5-phosphate <=> ADP + D-Ribulose 1,5-bisphosphate (R01523, EC 2.7.1.19). Catalysed by phosphoribulokinase: prkB (A9601_08491).

Pentose phosphate pathway (Pentose phosphate cycle) (module M00004, complete in this genome)
1. beta-D-Glucose 6-phosphate => D-Glucono-1,5-lactone 6-phosphate. beta-D-Glucose 6-phosphate + NADP+ <=> D-Glucono-1,5-lactone 6-phosphate + NADPH + H+ (R02736, EC 1.1.1.363, 1.1.1.49). Catalysed by glucose-6-phosphate 1-dehydrogenase: zwf (A9601_11801). Alternatively: beta-D-Glucose 6-phosphate + NAD+ <=> D-Glucono-1,5-lactone 6-phosphate + NADH + H+ (R10907, EC 1.1.1.363). Catalysed by glucose-6-phosphate 1-dehydrogenase: zwf.
2. D-Glucono-1,5-lactone 6-phosphate => 6-Phospho-D-gluconate. D-Glucono-1,5-lactone 6-phosphate + H2O <=> 6-Phospho-D-gluconate (R02035, EC 3.1.1.31). Catalysed by 6-phosphogluconolactonase: A9601_08331.
3. 6-Phospho-D-gluconate => D-Ribulose 5-phosphate. 6-Phospho-D-gluconate + NADP+ <=> D-Ribulose 5-phosphate + CO2 + NADPH + H+ (R01528, EC 1.1.1.44). Catalysed by 6-phosphogluconate dehydrogenase: gnd (A9601_08321). Alternatively: 6-Phospho-D-gluconate + NAD+ <=> D-Ribulose 5-phosphate + CO2 + NADH + H+ (R10221, EC 1.1.1.343). Catalysed by 6-phosphogluconate dehydrogenase: gnd.
4. D-Ribulose 5-phosphate <=> D-Xylulose 5-phosphate. Reaction R01529 (rpe), as in step 13 of module M00165.
5. From the product of step 3: D-Ribulose 5-phosphate <=> D-Ribose 5-phosphate. Reaction R01056 (rpiA), as in step 12 of module M00165.
6. D-Ribose 5-phosphate + D-Xylulose 5-phosphate <=> Sedoheptulose 7-phosphate + D-Glyceraldehyde 3-phosphate. Reaction R01641 (A9601_14541, A9601_14551, tktA), as in step 11 of module M00165.
7. Sedoheptulose 7-phosphate + D-Glyceraldehyde 3-phosphate <=> D-Erythrose 4-phosphate + D-Fructose 6-phosphate. Reaction R08575 (tal), as in step 9 of module M00165.
8. D-Erythrose 4-phosphate + D-Xylulose 5-phosphate <=> D-Fructose 6-phosphate + D-Glyceraldehyde 3-phosphate. Reaction R01067 (A9601_14541, A9601_14551, tktA), as in step 7 of module M00165.
9. D-Fructose 6-phosphate <=> alpha-D-Glucose 6-phosphate. alpha-D-Glucose 6-phosphate <=> D-Fructose 6-phosphate (R13199, EC 5.3.1.9). Catalysed by glucose-6-phosphate isomerase: pgi (A9601_09711).
10. alpha-D-Glucose 6-phosphate <=> beta-D-Glucose 6-phosphate (R02739, EC 5.3.1.9). Catalysed by glucose-6-phosphate isomerase: pgi.

Glycolysis, core module involving three-carbon compounds (module M00002, complete in this genome)
1. Glycerone phosphate <=> D-Glyceraldehyde 3-phosphate. Reaction R01015 (tpi), as in step 4 of module M00165.
2. D-Glyceraldehyde 3-phosphate <=> 3-Phospho-D-glyceroyl phosphate. Reaction R01061 (gap2), as in step 3 of module M00165. Alternatively: Reaction R01063 (gap2), as in step 3 of module M00165.
3. 3-Phospho-D-glyceroyl phosphate <=> 3-Phospho-D-glycerate. Reaction R01512 (pgk), as in step 2 of module M00165.
4. 3-Phospho-D-glycerate <=> 2-Phospho-D-glycerate. 2-Phospho-D-glycerate <=> 3-Phospho-D-glycerate (R01518, EC 5.4.2.12). Catalysed by 2,3-bisphosphoglycerate-independent phosphoglycerate mutase: gpmI (A9601_16361).
5. 2-Phospho-D-glycerate <=> Phosphoenolpyruvate. 2-Phospho-D-glycerate <=> Phosphoenolpyruvate + H2O (R00658, EC 4.2.1.11). Catalysed by enolase 1/2/3: eno (A9601_02261).
6. Phosphoenolpyruvate => Pyruvate. ATP + Pyruvate <=> ADP + Phosphoenolpyruvate (R00200, EC 2.7.1.40). Catalysed by pyruvate kinase: pykF (A9601_09491).

Glycine cleavage system (module M00621, complete in this genome)
1. Glycine + Lipoylprotein <=> [Protein]-S8-aminomethyldihydrolipoyllysine + CO2 (R03425, EC 1.4.4.2). Catalysed by glycine cleavage system P protein (glycine dehydrogenase): gcvP (A9601_18771).
2. [Protein]-S8-aminomethyldihydrolipoyllysine + Tetrahydrofolate <=> Dihydrolipoylprotein + 5,10-Methylenetetrahydrofolate + Ammonia (R04125, EC 2.1.2.10). Catalysed by glycine cleavage system T protein (aminomethyltransferase): gcvT (A9601_18971).
3. Dihydrolipoylprotein => Lipoylprotein. Dihydrolipoylprotein + NAD+ <=> Lipoylprotein + NADH + H+ (R03815, EC 1.8.1.4). Catalysed by dihydrolipoyl dehydrogenase: lpd (A9601_14971).
4. From the substrate of step 2: Glycine + Tetrahydrofolate => Ammonia + 5,10-Methylenetetrahydrofolate. Glycine + Tetrahydrofolate + NAD+ <=> 5,10-Methylenetetrahydrofolate + Ammonia + CO2 + NADH + H+ (R01221, EC 1.4.1.27). Catalysed by glycine cleavage system P protein (glycine dehydrogenase): gcvP; dihydrolipoyl dehydrogenase: lpd; glycine cleavage system T protein (aminomethyltransferase): gcvT; glycine cleavage system H protein: gcvH (A9601_18781).

Citrate cycle, first carbon oxidation, oxaloacetate => 2-oxoglutarate (module M00010, complete in this genome)
1. Oxaloacetate + Acetyl-CoA <=> Citrate. Citrate + CoA <=> Acetyl-CoA + H2O + Oxaloacetate (R00351, EC 2.3.3.1, 2.3.3.5). Catalysed by citrate synthase: gltA (A9601_01791).
2. Citrate => Isocitrate. Citrate <=> cis-Aconitate + H2O (R01325, EC 4.2.1.3). Catalysed by aconitate hydratase 2 / 2-methylisocitrate dehydratase: acnB (A9601_19101). Then: Isocitrate <=> cis-Aconitate + H2O (R01900, EC 4.2.1.3). Catalysed by aconitate hydratase 2 / 2-methylisocitrate dehydratase: acnB. Alternatively: Citrate <=> Isocitrate (R01324, EC 4.2.1.3). Catalysed by aconitate hydratase 2 / 2-methylisocitrate dehydratase: acnB.
3. Isocitrate => 2-Oxoglutarate. Isocitrate + NADP+ <=> Oxalosuccinate + NADPH + H+ (R01899, EC 1.1.1.42). Catalysed by isocitrate dehydrogenase: icd (A9601_18051). Then: Oxalosuccinate <=> 2-Oxoglutarate + CO2 (R00268, EC 1.1.1.42). Catalysed by isocitrate dehydrogenase: icd. Alternatively: Isocitrate + NADP+ <=> 2-Oxoglutarate + CO2 + NADPH + H+ (R00267, EC 1.1.1.42). Catalysed by isocitrate dehydrogenase: icd.

Cysteine biosynthesis, serine => cysteine (module M00021, complete in this genome)
1. L-Serine => O-Acetyl-L-serine. L-Serine + Acetyl-CoA <=> O-Acetyl-L-serine + CoA (R00586, EC 2.3.1.30). Catalysed by serine O-acetyltransferase: cysE (A9601_18481).
2. O-Acetyl-L-serine + Hydrogen sulfide => L-Cysteine. O-Acetyl-L-serine + Hydrogen sulfide <=> L-Cysteine + Acetate (R00897, EC 2.5.1.47). Catalysed by cysteine synthase: A9601_01411, A9601_04571.

Photorespiration (module M00532, partly present)
1. D-Ribulose 1,5-bisphosphate => 2-Phosphoglycolate + 3-Phospho-D-glycerate. D-Ribulose 1,5-bisphosphate + Oxygen <=> 3-Phospho-D-glycerate + 2-Phosphoglycolate (R03140, EC 4.1.1.39). Catalysed by ribulose-bisphosphate carboxylase large chain: rbcL; ribulose-bisphosphate carboxylase small chain: rbcS.
2. 2-Phosphoglycolate => Glycolate. Reaction R01334. No gene is listed for this step.
3. Glycolate + Oxygen => Glyoxylate + Hydrogen peroxide. Reaction R00475. No gene is listed for this step.
4. Hydrogen peroxide => Oxygen. Reaction R00009. No gene is listed for this step.
5. From the product of step 3: Glyoxylate + L-Glutamate => 2-Oxoglutarate + Glycine. Glycine + 2-Oxoglutarate <=> Glyoxylate + L-Glutamate (R00372, EC 2.6.1.44). Catalysed by alanine-glyoxylate transaminase / serine-glyoxylate transaminase / serine-pyruvate transaminase: spt (A9601_09411).
* Alternative to step 5: Glyoxylate => Glycine. L-Alanine + Glyoxylate <=> Pyruvate + Glycine (R00369, EC 2.6.1.44). Catalysed by alanine-glyoxylate transaminase / serine-glyoxylate transaminase / serine-pyruvate transaminase: spt.
6. Glycine => L-Serine. 5,10-Methylenetetrahydrofolate + Glycine + H2O <=> Tetrahydrofolate + L-Serine (R00945, EC 2.1.2.1). Catalysed by glycine hydroxymethyltransferase: glyA (A9601_02801).
7. L-Serine + Glyoxylate <=> Hydroxypyruvate + Glycine (R00588, EC 2.6.1.45). Catalysed by alanine-glyoxylate transaminase / serine-glyoxylate transaminase / serine-pyruvate transaminase: spt.
8. Hydroxypyruvate => D-Glycerate. Reaction R01388 or R01392. No gene is listed for this step.
9. D-Glycerate => 3-Phospho-D-glycerate. ATP + D-Glycerate <=> ADP + 3-Phospho-D-glycerate (R01514, EC 2.7.1.31). Catalysed by D-glycerate 3-kinase: A9601_08991.
10. From the product of step 7: Glycine => Ammonia. Reaction R01221 (gcvP, lpd, gcvT, gcvH), as in step 4 of module M00621.

Citrate cycle (TCA cycle, Krebs cycle) (module M00009, partly present)
1. Acetyl-CoA + Oxaloacetate <=> Citrate. Reaction R00351 (gltA), as in step 1 of module M00010.
2. Citrate => Isocitrate. Reaction R01325 (acnB), as in step 2 of module M00010. Then: Reaction R01900 (acnB), as in step 2 of module M00010. Alternatively: Reaction R01324 (acnB), as in step 2 of module M00010.
3. Isocitrate => 2-Oxoglutarate. Reaction R01899 (icd), as in step 3 of module M00010. Then: Reaction R00268 (icd), as in step 3 of module M00010. Alternatively: Reaction R00267 (icd), as in step 3 of module M00010.
4. 2-Oxoglutarate + Enzyme N6-(lipoyl)lysine => [Dihydrolipoyllysine-residue succinyltransferase] S-succinyldihydrolipoyllysine. Reaction R00621 then R03316 or R01700. No gene is listed for this step.
5. [Dihydrolipoyllysine-residue succinyltransferase] S-succinyldihydrolipoyllysine => Succinyl-CoA + Enzyme N6-(dihydrolipoyl)lysine. Reaction R02570. No gene is listed for this step.
6. Enzyme N6-(dihydrolipoyl)lysine => Enzyme N6-(lipoyl)lysine. Enzyme N6-(dihydrolipoyl)lysine + NAD+ <=> Enzyme N6-(lipoyl)lysine + NADH + H+ (R07618, EC 1.8.1.4). Catalysed by dihydrolipoyl dehydrogenase: lpd.
7. Succinyl-CoA <=> Succinate. Reaction R00405 or R00432 or R00727 or R10343. No gene is listed for this step.
8. Succinate <=> Fumarate. Quinone + Succinate <=> Hydroquinone + Fumarate (R02164, EC 1.3.5.1). Catalysed by succinate dehydrogenase flavoprotein subunit: sdhA (A9601_12591).
9. Fumarate <=> (S)-Malate. (S)-Malate <=> Fumarate + H2O (R01082, EC 4.2.1.2). Catalysed by fumarate hydratase, class II: fumC (A9601_16681).
10. (S)-Malate => Oxaloacetate. (S)-Malate + Quinone <=> Oxaloacetate + Hydroquinone (R00361, EC 1.1.5.4). Catalysed by malate dehydrogenase (quinone): mqo (A9601_04701).

Further reactions
* Acetyl-CoA => Malonyl-CoA. ATP + Acetyl-CoA + HCO3- <=> ADP + Orthophosphate + Malonyl-CoA (R00742, EC 6.4.1.2). Catalysed by acetyl-CoA carboxylase, biotin carboxylase subunit: accC (A9601_00721); acetyl-CoA carboxylase carboxyl transferase subunit alpha: accA (A9601_05901); acetyl-CoA carboxylase carboxyl transferase subunit beta: accD (A9601_08481); acetyl-CoA carboxylase biotin carboxyl carrier protein: accB (A9601_00261).
* Phosphoenolpyruvate => Oxaloacetate. Orthophosphate + Oxaloacetate <=> H2O + Phosphoenolpyruvate + CO2 (R00345, EC 4.1.1.31). Catalysed by phosphoenolpyruvate carboxylase: ppc (A9601_17821).
* alpha-D-Glucose => alpha-D-Glucose 6-phosphate. ATP + alpha-D-Glucose <=> ADP + alpha-D-Glucose 6-phosphate (R01786, EC 2.7.1.2). Catalysed by glucokinase: glk (A9601_06521).
* Acetate => Acetyl-CoA. ATP + Acetate + CoA <=> AMP + Diphosphate + Acetyl-CoA (R00235, EC 6.2.1.1). Catalysed by acetyl-CoA synthetase: acs (A9601_06751).
* 10-Formyltetrahydrofolate => 5,10-Methenyltetrahydrofolate. 5,10-Methenyltetrahydrofolate + H2O <=> 10-Formyltetrahydrofolate + H+ (R01655, EC 3.5.4.9). Catalysed by methylenetetrahydrofolate dehydrogenase (NADP+) / methenyltetrahydrofolate cyclohydrolase: folD (A9601_11741).
* 5,10-Methenyltetrahydrofolate => 5,10-Methylenetetrahydrofolate. 5,10-Methylenetetrahydrofolate + NADP+ <=> 5,10-Methenyltetrahydrofolate + NADPH (R01220, EC 1.5.1.5). Catalysed by methylenetetrahydrofolate dehydrogenase (NADP+) / methenyltetrahydrofolate cyclohydrolase: folD.
* 5,10-Methylenetetrahydrofolate => 5-Methyltetrahydrofolate. 5-Methyltetrahydrofolate + NAD+ <=> 5,10-Methylenetetrahydrofolate + NADH + H+ (R07168, EC 1.5.1.54). Catalysed by methylenetetrahydrofolate reductase (NADH): metF (A9601_01701).
* 2-Dehydro-3-deoxy-6-phospho-D-gluconate <=> D-Glyceraldehyde 3-phosphate + Pyruvate (R05605, EC 4.1.2.14). Catalysed by 2-dehydro-3-deoxyphosphogluconate aldolase / (4S)-4-hydroxy-2-oxoglutarate aldolase: eda (A9601_02461).
* 3-Phospho-D-glycerate => 3-Phosphonooxypyruvate. 3-Phospho-D-glycerate + NAD+ <=> 3-Phosphonooxypyruvate + NADH + H+ (R01513, EC 1.1.1.95). Catalysed by D-3-phosphoglycerate dehydrogenase / 2-oxoglutarate reductase: serA (A9601_15551).
* D-Ribose 5-phosphate <=> 5-Phospho-alpha-D-ribose 1-diphosphate. ATP + D-Ribose 5-phosphate <=> AMP + 5-Phospho-alpha-D-ribose 1-diphosphate (R01049, EC 2.7.6.1). Catalysed by ribose-phosphate pyrophosphokinase: prsA (A9601_11861).
* (Z)-But-2-ene-1,2,3-tricarboxylate <=> (2S,3R)-3-Hydroxybutane-1,2,3-tricarboxylate. (2S,3R)-3-Hydroxybutane-1,2,3-tricarboxylate <=> (Z)-But-2-ene-1,2,3-tricarboxylate + H2O (R04425, EC 4.2.1.99). Catalysed by aconitate hydratase 2 / 2-methylisocitrate dehydratase: acnB.
* Pyruvate => Acetyl-CoA. Pyruvate + CoA + NAD+ <=> Acetyl-CoA + CO2 + NADH + H+ (R00209, EC 1.2.1.104). Catalysed by pyruvate dehydrogenase E1 component subunit alpha: acoA (A9601_14871); pyruvate dehydrogenase E1 component subunit beta: pdhB (A9601_09301); dihydrolipoyl dehydrogenase: lpd; pyruvate dehydrogenase E2 component (dihydrolipoyllysine-residue acetyltransferase): pdhC (A9601_04551).
* 2-Oxoglutarate => Succinyl-CoA. 2-Oxoglutarate + CoA + NAD+ <=> Succinyl-CoA + CO2 + NADH + H+ (R08549, EC 1.2.1.105). Catalysed by dihydrolipoyl dehydrogenase: lpd.
* alpha-D-Glucose 6-phosphate <=> beta-D-Fructose 6-phosphate (R02740, EC 5.3.1.9). Catalysed by glucose-6-phosphate isomerase: pgi.
* L-Serine => Ammonia + Pyruvate. L-Serine <=> Pyruvate + Ammonia (R00220, EC 4.3.1.19). Catalysed by threonine dehydratase: ilvA (A9601_09531).
* Formaldehyde => Formate. S-(Hydroxymethyl)glutathione + NAD+ <=> S-Formylglutathione + NADH + H+ (R06983, EC 1.1.1.284). Catalysed by S-(hydroxymethyl)glutathione dehydrogenase / alcohol dehydrogenase: adhC (A9601_14521).

Modules complete in this genome
* Cysteine biosynthesis, serine => cysteine (M00021)
* Citrate cycle, first carbon oxidation, oxaloacetate => 2-oxoglutarate (M00010)
* Glycolysis, core module involving three-carbon compounds (M00002)
* Pentose phosphate pathway (Pentose phosphate cycle) (M00004)
* PRPP biosynthesis, ribose-5P => PRPP (M00005)
* Pentose phosphate pathway, oxidative phase, glucose-6P => ribulose-5P (M00006)
* Pentose phosphate pathway, non-oxidative phase, fructose-6P => ribose-5P (M00007)
* Glycine cleavage system (M00621)
* Pyruvate oxidation, pyruvate => acetyl-CoA (M00307)
* Reductive pentose phosphate cycle (Calvin cycle) (M00165)
